One subsystem of Multi-compartment Zinderia-Clastoptera model (na423/symbiosis_Warburg), a genome-scale metabolic model of an organism or community that the file does not name: 3 reactions and 3 genes.

- Acetyl-CoA + L-Homoserine -> O Acetyl L homoserine + CoA in the zinderia. ZIN_HSERTA (EC 2.3.1.31), encoded by ZICARI_042.
- O Acetyl L homoserine + Hydrogen sulfide -> Acetate + H+ + L-Homocysteine in the zinderia. ZIN_AHSERL2 (EC 2.5.1.49), encoded by ZICARI_086.
- 5-Methyltetrahydrofolate + L-Homocysteine -> H+ + L-Methionine + 5,6,7,8-Tetrahydrofolate in the zinderia. ZIN_METS (EC 2.1.1.14), encoded by ZICARI_228.

Genes: ZICARI_042, ZICARI_086, ZICARI_228

Subsystem: Methionine biosynthesis